Nucleotide interconversion in Neisseria elongata subsp. glycolytica ATCC 29315
Subsystem of AGORA 1.03 Neisseria elongata subsp. glycolytica ATCC 29315, a genome-scale metabolic model of Neisseria elongata subsp. glycolytica ATCC 29315. It holds 60 reactions and 31 genes.

1. Adenylate Kinase, EC 2.7.4.3
   AMP + ATP <=> 2 ADP  (cytosol)
   Genes: 546263.3.peg.2329

2. Adentylate Kinase (GTP), EC 2.7.4.10, 2.7.4.4
   AMP + GTP <=> ADP + GDP  (cytosol)
   Genes: 546263.3.peg.2329

3. ADPribose Diphosphatase, EC 3.6.1.13
   ADPribose + H2O => AMP + 2 H+ + alpha-D-Ribose 5-phosphate  (cytosol)
   Genes: g.2182.peg.850

4. Adenylosuccinate Synthase, EC 6.3.4.4
   L-aspartate(1-) + GTP + IMP => N6-(1,2-Dicarboxyethyl)-AMP + GDP + 2 H+ + phosphate  (cytosol)
   Genes: 546263.3.peg.361 or 546263.3.peg.362

5. Ap4A hydrolase, EC 3.6.1.41
   P(1),P(4)-bis(5-adenosyl) tetraphosphate(4-) + H2O => 2 ADP + 2 H+  (cytosol)
   Genes: g.2182.peg.444

6. 3, 5-Bisphosphate Nucleotidase, EC 3.1.3.7, 3.1.3.97
   H2O + adenosine 3,5-bismonophosphate(4-) => AMP + phosphate  (cytosol)

7. Cytidylate Kinase (CMP), EC 2.7.4.14, 2.7.4.25
   ATP + CMP <=> ADP + CDP  (cytosol)
   Genes: g.2182.peg.1996

8. adenylate kinase (CTP)
   AMP + CTP <=> ADP + CDP  (cytosol)
   Genes: 546263.3.peg.2329

9. Nucleoside-Diphosphate Kinase (ATP:CDP), EC 2.7.4.6
   ATP + CDP <=> ADP + CTP  (cytosol)
   Genes: g.2182.peg.1328

10. dCTP deaminase, EC 3.5.4.13
   CTP + H2O + H+ => Ammonium + UTP  (cytosol)
   Genes: g.2182.peg.2456

11. CTP Synthase (NH3), EC 6.3.4.2
   ATP + Ammonium + UTP => ADP + CTP + 2 H+ + phosphate  (cytosol)
   Genes: g.2182.peg.2393 or (g.2182.peg.104 or g.2182.peg.906)

12. ribonucleoside-triphosphate reductase (CTP), EC 1.17.4.2
   CTP + Reduced thioredoxin => dCTP + H2O + Oxidized thioredoxin  (cytosol)
   Genes: g.2182.peg.2749

13. adenylate kinase (dCTP)
   AMP + dCTP <=> ADP + dCDP  (cytosol)
   Genes: 546263.3.peg.2329

14. Cytidylate Kinase (dCMP), EC 2.7.4.13, 2.7.4.14, 2.7.4.25
   ATP + dCMP <=> ADP + dCDP  (cytosol)
   Genes: g.2182.peg.1996

15. Nucleoside-Diphosphate Kinase (ATP:dCDP), EC 2.7.4.6
   ATP + dCDP <=> ADP + dCTP  (cytosol)
   Genes: g.2182.peg.1328

16. dCTP deaminase, EC 3.5.4.13
   dCTP + H2O + H+ => dUTP + Ammonium  (cytosol)
   Genes: g.2182.peg.2456

17. adenylate kinase (dUTP)
   AMP + dUTP <=> ADP + dUDP  (cytosol)
   Genes: 546263.3.peg.2329

18. Nucleoside-Diphosphate Kinase (ATP:dUDP), EC 2.7.4.6
   ATP + dUDP <=> ADP + dUTP  (cytosol)
   Genes: g.2182.peg.1328

19. ATP:dUMP Phosphotransferase
   ATP + dUMP <=> ADP + dUDP  (cytosol)
   Genes: g.2182.peg.203

20. Nucleoside-Diphosphate Kinase (ATP:UDP), EC 2.7.4.6
   ATP + UDP <=> ADP + UTP  (cytosol)
   Genes: 546263.3.peg.2267

21. ribonucleoside-triphosphate reductase (UTP), EC 1.17.4.2
   Reduced thioredoxin + UTP => dUTP + H2O + Oxidized thioredoxin  (cytosol)
   Genes: g.2182.peg.2749

22. Uridine triphosphate:AMP phosphotransferase
   AMP + UTP <=> ADP + UDP  (cytosol)
   Genes: 546263.3.peg.2329

23. Ribonucleoside-Diphosphate Reductase (CDP), EC 1.17.4.1
   CDP + Reduced thioredoxin => dCDP + H2O + Oxidized thioredoxin  (cytosol)
   Genes: (g.2182.peg.172 or g.2182.peg.908) or g.2182.peg.864

24. IMP Dehydrogenase, EC 1.1.1.205
   H2O + IMP + NAD+ => H+ + NADH + Xanthosine 5-phosphate  (cytosol)
   Genes: 546263.3.peg.162

25. GMP Synthase, EC 6.3.5.2
   ATP + L-glutamine + H2O + Xanthosine 5-phosphate => AMP + L-glutamate(1-) + GMP + 2 H+ + Diphosphate  (cytosol)
   Genes: 546263.3.peg.382

26. Guanylate Kinase (GMP:ATP), EC 2.7.4.8
   ATP + GMP <=> ADP + GDP  (cytosol)
   Genes: g.2182.peg.203 or g.2182.peg.203

27. guanylate kinase (GMPdATP), EC 2.7.4.8
   dATP + GMP <=> dADP + GDP  (cytosol)
   Genes: g.2182.peg.203

28. adenylate kinase (dATP)
   AMP + dATP <=> ADP + dADP  (cytosol)
   Genes: 546263.3.peg.2329

29. Nucleoside-Diphosphate Kinase (ATP:dADP), EC 2.7.4.6
   ATP + dADP <=> ADP + dATP  (cytosol)
   Genes: g.2182.peg.1328

30. ATP:AMP Phosphotransferase Ec:2.7.4.11
   ATP + dAMP(2-) <=> ADP + dADP  (cytosol)
   Genes: g.2182.peg.1870

31. 5-Nucleotidase (GMP), EC 3.1.3.5
   GMP + H2O => Guanosine + phosphate  (cytosol)

32. Guanosine Aminohydrolase, EC 3.5.4.15
   Guanosine + H2O + H+ <=> Ammonium + xanthosine  (cytosol)
   Genes: g.2182.peg.1133

33. 5-Nucleotidase (XMP), EC 3.1.3.5
   H2O + Xanthosine 5-phosphate => phosphate + xanthosine  (cytosol)

34. Nucleoside-Diphosphate Kinase (ATP:GDP), EC 2.7.4.6
   ATP + GDP <=> ADP + GTP  (cytosol)
   Genes: g.2182.peg.1328

35. 5-Nucleotidase (AMP), EC 3.1.3.5
   AMP + H2O => Adenosine + phosphate  (cytosol)

36. guanosine-3,5-bis(diphosphate) 3-diphosphatase, EC 3.1.7.2
   H2O + Guanosine 3,5-bis(diphosphate) => GDP + Diphosphate  (cytosol)
   Genes: g.2182.peg.10 or g.2182.peg.327

37. Ribonucleoside-Diphosphate Reductase (ADP), EC 1.17.4.1
   ADP + Reduced thioredoxin => dADP + H2O + Oxidized thioredoxin  (cytosol)
   Genes: (g.2182.peg.172 or g.2182.peg.908) or g.2182.peg.864

38. Ribonucleoside-Diphosphate Reductase (GDP), EC 1.17.4.1
   GDP + Reduced thioredoxin => dGDP + H2O + Oxidized thioredoxin  (cytosol)
   Genes: (g.2182.peg.172 or g.2182.peg.908) or g.2182.peg.864

39. adenylate kinase (dGTP)
   AMP + dGTP <=> ADP + dGDP  (cytosol)
   Genes: 546263.3.peg.2329

40. Deoxyguanylate Kinase (dGMP:ATP), EC 2.7.4.12, 2.7.4.13, 2.7.4.8
   ATP + dGMP <=> ADP + dGDP  (cytosol)
   Genes: g.2182.peg.203 or g.2182.peg.203

41. Nucleoside-Diphosphate Kinase (ATP:dGDP), EC 2.7.4.6
   ATP + dGDP <=> ADP + dGTP  (cytosol)
   Genes: g.2182.peg.1328

42. Nucleoside triphosphate tripolyhydrolase, EC 3.1.5.1
   dGTP + H2O => Deoxyguanosine + triphosphate(5-)  (cytosol)
   Genes: g.2182.peg.2149

43. ATP:Deoxyguanosine 5-Phosphotransferase
   ATP + Deoxyguanosine => ADP + dGMP + H+  (cytosol)
   Genes: (g.2182.peg.1273 and g.2182.peg.1273) or g.2182.peg.1273

44. 5-Nucleotidase (dGMP), EC 3.1.3.5, 3.1.3.89
   dGMP + H2O => Deoxyguanosine + phosphate  (cytosol)

45. adenylate kinase (Inorganic triphosphate), EC 2.7.4.3
   AMP + triphosphate(5-) <=> ADP + Diphosphate  (cytosol)
   Genes: g.2182.peg.1870

46. Ribonucleoside-Diphosphate Reductase (UDP), EC 1.17.4.1
   Reduced thioredoxin + UDP => dUDP + H2O + Oxidized thioredoxin  (cytosol)
   Genes: (g.2182.peg.908 or g.2182.peg.172) or g.2182.peg.864

47. ribonucleoside-triphosphate reductase (ATP), EC 1.17.4.2
   ATP + Reduced thioredoxin => dATP + H2O + Oxidized thioredoxin  (cytosol)
   Genes: g.2182.peg.2749

48. ribonucleoside-triphosphate reductase (GTP), EC 1.17.4.2
   GTP + Reduced thioredoxin => dGTP + H2O + Oxidized thioredoxin  (cytosol)
   Genes: g.2182.peg.2749

49. Sulfate Adenylyltransferase, EC 2.7.7.4
   ATP + H+ + sulfate => 5-adenylyl sulfate(2-) + Diphosphate  (cytosol)
   Genes: (g.2182.peg.1207 or g.2182.peg.1660) or g.2182.peg.1358

50. Thymidine Kinase (ATP:Thymidine), EC 2.7.1.145, 2.7.1.21
   ATP + Thymidine => ADP + dTMP + H+  (cytosol)

51. DTMP Kinase, EC 2.7.4.12, 2.7.4.13, 2.7.4.9
   ATP + dTMP => ADP + dTDP  (cytosol)
   Genes: g.2182.peg.1955

52. adenylate kinase (dTTP)
   AMP + dTTP <=> ADP + dTDP  (cytosol)
   Genes: 546263.3.peg.2329

53. Nucleoside-Diphosphate Kinase (ATP:dTDP), EC 2.7.4.6
   ATP + dTDP <=> ADP + dTTP  (cytosol)
   Genes: g.2182.peg.1328

54. Nucleoside triphosphate pyrophosphorylase (dttp), EC 3.6.1.19, 3.6.1.9
   dTTP + H2O => dTMP + H+ + Diphosphate  (cytosol)

55. Thymidylate Synthase, EC 2.1.1.45
   dUMP + 5,10-Methylenetetrahydrofolate => 7,8-Dihydrofolate + dTMP  (cytosol)
   Genes: g.2182.peg.578

56. UMP Kinase, EC 2.7.4.14, 2.7.4.22, 2.7.4.4
   ATP + UMP <=> ADP + UDP  (cytosol)
   Genes: 546263.3.peg.1470

57. ITPcytidine 5-phosphotransferase
   Cytidine + ITP(3-) => CMP + H+ + IDP(3-)  (cytosol)
   Genes: g.2182.peg.1996

58. Nucleoside-Diphosphate Kinase (ATP:IDP), EC 2.7.4.6
   ATP + IDP(3-) <=> ADP + ITP(3-)  (cytosol)
   Genes: g.2182.peg.1328

59. Deoxyadenosine Kinase, EC 2.7.1.145, 2.7.1.74, 2.7.1.76
   ATP + 2-deoxyadenosine => ADP + dAMP(2-) + H+  (cytosol)
   Genes: g.2182.peg.1273 and g.2182.peg.1273

60. 5-Nucleotidase (dAMP), EC 3.1.3.5, 3.1.3.89
   dAMP(2-) + H2O => 2-deoxyadenosine + phosphate  (cytosol)